One subsystem of EMBL GEMs Pseudomonas putida PA14H7, a genome-scale metabolic model of Pseudomonas putida PA14H7: 11 reactions and 19 genes.
The model file names no subsystems; reactions are grouped by the subsystem or pathway that their identifiers have in BiGG, VMH, KEGG or MetaCyc, so a group may be only a fragment of its pathway.

- L-Alanine + Glyoxylate ⇌ Glycine + Pyruvate in the cytosol. Alanine glyoxylate aminotransferase  irreversible (EC 2.6.1.44), encoded by WP_038996151.1.
- L-Serine + 5,6,7,8-Tetrahydrofolate ⇌ Glycine + H2O + 5,10-Methylenetetrahydrofolate in the cytosol. Glycine hydroxymethyltransferase, reversible (EC 2.1.2.1), encoded by WP_038997233.1 or WP_038998325.1.
- Acetyl-CoA + Glycine ⇌ L-2-Amino-3-oxobutanoate + CoA in the cytosol. Glycine C-acetyltransferase (EC 2.3.1.37), no gene assigned.
- NADP+ + D-Serine ⇌ 2-Aminomalonate semialdehyde + H+ + NADPH in the cytosol. D-serine dehydrogenase, encoded by WP_038997424.1.
- NADP+ + L-Serine ⇌ 2-Aminomalonate semialdehyde + H+ + NADPH in the cytosol. L-serine dehydrogenase (EC 1.1.1.276), encoded by WP_038997424.1 or WP_038999192.1.
- ATP + (R)-Glycerate → D-Glycerate 2-phosphate + ADP + H+ in the cytosol. Glycerate kinase (EC 2.7.1.31), encoded by WP_038996309.1.
- 3-Phospho-D-glycerate + NAD+ → 3-Phosphohydroxypyruvate + H+ + NADH in the cytosol. Phosphoglycerate dehydrogenase (EC 1.1.1.95), encoded by WP_038996345.1 or WP_038997707.1.
- 3-Phosphohydroxypyruvate + L-Glutamate → 2-Oxoglutarate + O-Phospho-L-serine in the cytosol. Phosphoserine transaminase (EC 2.6.1.52), encoded by WP_038994039.1 or WP_038995946.1.
- H2O + O-Phospho-L-serine → Phosphate + L-Serine in the cytosol. Phosphoserine phosphatase (L-serine) (EC 3.1.3.3), encoded by WP_038997463.1 or WP_038997700.1 or WP_038998206.1.
- L-Serine → Ammonium + Pyruvate in the cytosol. L-serine deaminase (EC 4.3.1.19), encoded by WP_038995067.1 or WP_038995296.1 or WP_038996541.1 or WP_038998299.1 or WP_038999597.1.
- D-Serine → Ammonium + Pyruvate in the cytosol. D-serine deaminase (EC 4.3.1.18), encoded by WP_038994822.1.

Genes: WP_038996151.1, WP_038997424.1, WP_038997233.1, WP_038998325.1, WP_038996309.1, WP_038999192.1, WP_038996345.1, WP_038997707.1, WP_038994039.1, WP_038995946.1, WP_038997463.1, WP_038997700.1, WP_038998206.1, WP_038994822.1, WP_038995067.1, WP_038995296.1, WP_038996541.1, WP_038998299.1, WP_038999597.1

Subsystem: Glycine and Serine Metabolism